One subsystem of EMBL GEMs Providencia alcalifaciens Dmel2, a genome-scale metabolic model of Providencia alcalifaciens Dmel2: 3 reactions and 3 genes.
The model file names no subsystems; reactions are grouped by the subsystem or pathway that their identifiers have in BiGG, VMH, KEGG or MetaCyc, so a group may be only a fragment of its pathway.

1. Cyanate transport via proton symport
   Cyanate [extracellular space] + H+ [extracellular space] → Cyanate [cytosol] + H+ [cytosol]
   Genes: WP_006661208.1

2. 4-aminobutyrate/glutamate antiport
   4-Aminobutanoate [cytosol] + L-Glutamate [extracellular space] ⇌ L-Glutamate [cytosol] + 4-Aminobutanoate [extracellular space]
   Genes: gadC

3. 3-phenylpropionate transport via proton symport, reversible
   H+ [extracellular space] + Phenylpropanoate [extracellular space] ⇌ H+ [cytosol] + Phenylpropanoate [cytosol]
   Genes: CO695_RS11150

Genes: WP_006661208.1, gadC, CO695_RS11150

Subsystem: Putative Transporters